One subsystem of Lactobacillus rhamnosus K32 (Tjmoutinho/Lactobacillus), a genome-scale metabolic model of Lacticaseibacillus rhamnosus: 6 reactions and 1 gene.
The model file names no subsystems; reactions are grouped by the subsystem or pathway that their identifiers have in BiGG, VMH, KEGG or MetaCyc, so a group may be only a fragment of its pathway.

reaction | equation | compartment | EC | gene rule | PMID
hydroxycinnamoyl-CoA:anthocyanidin 3,5-diglucoside 5-O-glucoside-6'''-O-hydroxycinnamoyltransferase | 4-Coumaroyl-CoA + Pelargonin <=> CoA + Pelargonidin 3-O-beta-D-glucoside 5-O-(6-coumaroyl-beta-D-glucoside) | cytosol | 2.3.1.153 | 1300223_._3_._peg_._1060 | -
hydroxycinnamoyl-CoA:anthocyanidin 3,5-diglucoside 5-O-glucoside-6'''-O-hydroxycinnamoyltransferase | Caffeoyl-CoA + Cyanin <=> CoA + Cyanidin 3-glucoside 5-caffeoylglucoside | cytosol | 2.3.1.153 | 1300223_._3_._peg_._1060 | -
hydroxycinnamoyl-CoA:anthocyanidin 3,5-diglucoside 5-O-glucoside-6'''-O-hydroxycinnamoyltransferase | Caffeoyl-CoA + Delphin <=> CoA + Delphinidin 3-glucoside 5-caffoyl-glucoside | cytosol | 2.3.1.153 | 1300223_._3_._peg_._1060 | -
hydroxycinnamoyl-CoA:anthocyanidin 3,5-diglucoside 5-O-glucoside-6'''-O-hydroxycinnamoyltransferase | 4-Coumaroyl-CoA + Delphin <=> CoA + Delphinidin 3-O-beta-D-glucoside 5-O-(6-coumaroyl-beta-D-glucoside) | cytosol | 2.3.1.153 | 1300223_._3_._peg_._1060 | -
hydroxycinnamoyl-CoA:anthocyanidin 3,5-diglucoside 5-O-glucoside-6'''-O-hydroxycinnamoyltransferase | Caffeoyl-CoA + Pelargonin <=> CoA + Pelargonidin 3-glucoside 5-caffeoylglucoside | cytosol | 2.3.1.153 | 1300223_._3_._peg_._1060 | -
hydroxycinnamoyl-CoA:anthocyanidin 3,5-diglucoside 5-O-glucoside-6'''-O-hydroxycinnamoyltransferase | 4-Coumaroyl-CoA + Cyanin <=> CoA + Cyanidin 3-O-beta-D-glucoside 5-O-(6-coumaroyl-beta-D-glucoside) | cytosol | 2.3.1.153 | 1300223_._3_._peg_._1060 | -

Subsystem: Anthocyanin biosynthesis